One subsystem of SRR9205925.asm1 (Gibbons-Lab/2021_microbiome_course_data), a genome-scale metabolic model of an organism or community that the file does not name: 4 reactions and 2 genes.
The model file names no subsystems; reactions are grouped by the subsystem or pathway that their identifiers have in BiGG, VMH, KEGG or MetaCyc, so a group may be only a fragment of its pathway.

1. GDP mannose 6 dehydrogenase
   GDP-D-mannose + H2O + 2 Nicotinamide adenine dinucleotide -> GDP D mannuronate + 3 H+ + 2 Nicotinamide adenine dinucleotide - reduced  (cytosol)
   Genes: k141_125_98

2. Prealginate biosynthesis from KT2440
   5 GDP D mannuronate [cytosol] + H2O [cytosol] -> 5 GDP [cytosol] + 5 H+ [periplasm] + Prealginate KT2440 beta 1 4 linked copolymers of beta D mannuronic acid 5 units [periplasm]

3. O Acetylation of Alginate  5 units   acetyl coa dependent
   5 Acetyl-CoA [cytosol] + Prealginate KT2440 beta 1 4 linked copolymers of beta D mannuronic acid 5 units [periplasm] -> Alginate 5 units of D mannuronate completelly acetylated [periplasm] + 5 Coenzyme A [cytosol]
   Genes: k141_134_7

4. Alginate secretion  AlgE dependent
   Alginate 5 units of D mannuronate completelly acetylated [periplasm] -> Alginate 5 units of D mannuronate completelly acetylated [extracellular space]

Subsystem: Alginate biosynthesis